A KEGG organism pathway
Organism: Streptomyces sp. PAMC 26508 (Prokaryotes > Bacteria > Actinomycetota > Streptomyces)
The steps and any description are KEGG's general ones. This genome's genes are matched to them by orthology.

[Genes]
* F750_1895: anthranilate synthase [K01657; EC 4.1.3.27]
* F750_1980: 2-keto-3-deoxy-D-arabino-heptulosonate-7-phosphate synthase II [K01626; EC 2.5.1.54]
* F750_1981: 2-amino-2-deoxy-isochorismate synthase [K13063; EC 2.6.1.86]
* kpdD (F750_5376): osmosensitive K+ channel histidine kinase KdpD [K07667]
* F750_3277: glutamate decarboxylase [K01580; EC 4.1.1.15]
* F750_1852: branched-chain amino acid ABC transporter [K01999]
* F750_2181: ABC branched-chain amino acid transporter substrate-binding protein [K01999]
* F750_4141: putative lipoprotein [K01999]
* livH (F750_1853): high-affinity branched-chain amino acid transport system permease protein LivH [K01997]
* F750_2184: branched-chain amino acid ABC transporter permease protein [K01997]
* livH (F750_5937): high-affinity branched-chain amino acid transport system permease protein LivH [K01997]
* livM (F750_1854): branched-chain amino acid transport system permease protein LivM [K01998]
* F750_2185: branched-chain amino acid ABC transporter permease protein [K01998]
* livM (F750_5938): branched-chain amino acid transport system permease protein LivM [K01998]
* livG (F750_1855): branched-chain amino acid transport ATP-binding protein LivG [K01995]
* livG (F750_2182): branched-chain amino acid transport ATP-binding protein LivG [K01995]
* livG (F750_5936): branched-chain amino acid transport ATP-binding protein LivG [K01995]
* livF (F750_1856): branched-chain amino acid transport ATP-binding protein LivF [K01996]
* F750_2183: ABC-type branched-chain amino acid transport systems ATPase component [K01996]
* livF (F750_5935): branched-chain amino acid transport ATP-binding protein LivF [K01996]
* F750_1751: pectate lyase precursor [K01728; EC 4.2.2.2]
* F750_5465: secreted pectate lyase [K01728; EC 4.2.2.2]
* F750_1297: long-chain-fatty-acid--CoA ligase [K01897; EC 6.2.1.3]
* F750_1503: long-chain-fatty-acid--CoA ligase [K01897; EC 6.2.1.3]
* F750_1995: long-chain-fatty-acid--CoA ligase [K01897; EC 6.2.1.3]
* F750_2379: long-chain-fatty-acid--CoA ligase [K01897; EC 6.2.1.3]
* F750_3101: long-chain-fatty-acid--CoA ligase [K01897; EC 6.2.1.3]
* F750_5996: long-chain-fatty-acid--CoA ligase [K01897; EC 6.2.1.3]
* F750_3329: cAMP-binding protein [K10914]
* F750_2698: putative secreted beta-mannosidase [K01218; EC 3.2.1.78]
* F750_1211: diaminohydroxyphosphoribosylaminopyrimidine deaminase / 5-amino-6-(5-phosphoribosylamino)uracil reductase [K11752; EC 3.5.4.26, 1.1.1.193]
* F750_4630: dipeptide-binding ABC transporter [K15580]
* oppA (F750_4635): oligopeptide ABC transporter periplasmic oligopeptide-binding protein OppA [K15580]
* dppB (F750_4631): dipeptide transport system permease protein DppB [K15581]
* oppB (F750_4636): oligopeptide transport system permease protein OppB [K15581]
* oppC (F750_4632): oligopeptide transport system permease protein OppC [K15582]
* oppC (F750_4637): oligopeptide transport system permease protein OppC [K15582]
* oppD (F750_4633): oligopeptide transport ATP-binding protein OppD [K15583]
* oppD (F750_4638): oligopeptide transport ATP-binding protein OppD [K15583]
* oppF (F750_4634): oligopeptide transport ATP-binding protein OppF [K10823]
* oppF (F750_4639): oligopeptide transport ATP-binding protein OppF [K10823]
* nikA2 (F750_0211): Nickel ABC transporter periplasmic nickel-binding protein nikA2 [K02035]
* F750_0922: dipeptide-binding ABC transporter [K02035]
* F750_1092: putative solute binding transport lipoprotein [K02035]
* F750_1453: putative lipoprotein oligopeptide binding protein [K02035]
* oppA (F750_2923): oligopeptide ABC transporter periplasmic oligopeptide-binding protein OppA [K02035]
* oppA (F750_3965): oligopeptide ABC transporter periplasmic oligopeptide-binding protein OppA [K02035]
* F750_4403: oligopeptide binding protein [K02035]
* F750_4627: putative lipoprotein [K02035]
* F750_4694: hypothetical protein [K02035]
* oppA (F750_4968): oligopeptide ABC transporter periplasmic oligopeptide-binding protein OppA [K02035]
* F750_5026: (GlcNAc)2 ABC transporter, periplasmic substrate-binding protein [K02035]
* oppA (F750_5227): oligopeptide ABC transporter periplasmic oligopeptide-binding protein OppA [K02035]
* F750_6331: putative peptide transport system substrate-binding protein [K02035]
* F750_6339: hypothetical protein [K02035]
* F750_6524: peptide ABC transporter peptide-binding protein [K02035]
* oppB (F750_0210): oligopeptide transport system permease protein OppB [K02033]
* F750_0921: binding-protein-dependent transport systems inner membrane component [K02033]
* dppB (F750_2922): dipeptide transport system permease protein DppB [K02033]
* dppC (F750_3966): dipeptide transport system permease protein DppC [K02033, K02034]
* F750_4696: hypothetical protein [K02033]
* F750_4969: ABC transporter permease protein [K02033]
* F750_5028: (GlcNAc)2 ABC transporter, permease component 1 [K02033]
* oppB (F750_5226): oligopeptide transport system permease protein OppB [K02033]
* oppB (F750_5724): oligopeptide transport system permease protein OppB [K02033]
* F750_6525: ABC peptide transporter [K02033]
* oppC (F750_0209): oligopeptide transport system permease protein OppC [K02034]
* dppC (F750_0920): dipeptide transport system permease protein DppC [K02034]
* F750_2921: mannoside ABC transport system permease protein 2 [K02034]
* F750_4695: ABC transporter system integral membrane protein [K02034]
* F750_4967: oligopeptide transport integral membrane protein [K02034]
* F750_5029: (GlcNAc)2 ABC transporter, permease component 2 [K02034]
* dppC (F750_5225): dipeptide transport system permease protein DppC [K02034]
* oppD (F750_5725): oligopeptide transport ATP-binding protein OppD [K02031, K02034]
* F750_6526: ABC transport protein membrane component [K02034]
* dppD (F750_0208): dipeptide transport ATP-binding protein DppD [K02031]
* oppD (F750_0919): oligopeptide transport ATP-binding protein OppD [K02031]
* F750_2920: oligopeptide/dipeptide ABC transporter ATP-binding protein [K02031]
* oppF (F750_4697): oligopeptide transport ATP-binding protein OppF [K02031, K02032]
* F750_4970: putative ABC transporter ATP-binding protein [K02031]
* F750_5030: (GlcNAc)2 ABC transporter, ATP-binding component 1 [K02031]
* oppD (F750_5224): oligopeptide transport ATP-binding protein OppD [K02031]
* F750_6527: hypothetical protein [K02031, K02032]
* F750_0207: ABC transporter ATP-binding protein [K02032]
* oppF (F750_4971): oligopeptide transport ATP-binding protein OppF [K02032]
* F750_5027: (GlcNAc)2 ABC transporter, ATP-binding component 2 [K02032]
* oppF (F750_5726): oligopeptide transport ATP-binding protein OppF [K02032]
* F750_2666: membrane protein [K03217]
* yidC (F750_3577): inner membrane protein translocase component YidC [K03217]
* secD (F750_5992): protein-export membrane protein SecD [K12257]
* secE (F750_4246): preprotein translocase subunit SecE [K03073]
* secG (F750_1800): preprotein translocase subunit SecG [K03075]
* secY (F750_4284): preprotein translocase subunit SecY [K03076]
* yajC (F750_1274): preprotein translocase subunit YajC [K03210]
* F750_2823: hypothetical protein [K03070; EC 7.4.2.8]
* ftsY (F750_5130): signal recognition particle receptor protein FtsY [K03110]
* fth (F750_5137): signal recognition particle subunit Ffh [K03106; EC 3.6.5.4]
* F750_0443: phospholipase [K01114; EC 3.1.4.3]

[Compounds on the reference map, across all species]
Oxygen; Orthophosphate; Sulfate; Succinate semialdehyde; 4-Aminobutanoate; L-Noradrenaline; L-Adrenaline; L-Fucose; N-Butyryl-L-homoserine lactone; N-(3-Oxooctanoyl)homoserine lactone; N-Heptanoylhomoserine lactone; N-(3-Hydroxy-7-cis-tetradecenoyl)homoserine lactone; 2-Heptyl-3-hydroxy-quinolone; AI-2; 3',5'-Cyclic diGMP; CAI-1; N-Acyl-L-homoserine lactone; cis-11-Methyl-2-dodecenoic acid; 2-Heptyl-4(1H)-quinolone; N-(4-Coumaroyl)-L-homoserine lactone; (4S)-4-Hydroxy-5-phosphooxypentane-2,3-dione; N-(3-Hydroxybutanoyl)-L-homoserine lactone; N-Hexanoyl-L-homoserine lactone; N-(3-Oxohexanoyl)-L-homoserine lactone; N-Octanoyl-L-homoserine lactone; N-3-Hydroxyoctanoyl-L-homoserine lactone; N-3-Oxo-dodecanoyl-L-homoserine lactone; cis-2-Dodecenoic acid; AIP-1; CSP; CSP; Blp; SHP2; SHP3; cCF10; iCF10; cAD1; iAD1; ComX pheromone; PhrA pentapeptide; PhrC pentapeptide; PhrE pentapeptide; PhrF pentapeptide; PhrG pentapeptide; PhrH pentapeptide; PhrK pentapeptide; NprX peptide; PapR peptide; AIP-2; AIP-3; AIP-4; AgrD peptide; AgrD1 peptide; GBAP; R-THMF

This pathway is Quorum sensing - Streptomyces sp. PAMC 26508.
KEGG pathway strp02024
Class: Cellular Processes > Cellular community - prokaryotes

Quorum sensing (QS) is a regulatory system that allows bacteria to share information about cell density and adjust gene expression accordingly. All QS bacteria produce and release chemical signal molecules called autoinducers (AIs) that increase in concentration as a function of cell density. The most commonly studied AIs belong to one of the following three categories: acylated homoserine lactones, also referred to as AI-1, used by Gram-negative bacteria; peptide signals, used by Gram-positive bacteria; and AI-2, used by both Gram-negative and Gram-positive bacteria. QS can be divided into at least 4 steps: production of AIs by the bacterial cell; release of AIs, either actively or passively, into the surrounding environment; recognition of AIs by specific receptors; and leading to changes in gene regulation once they exceed a threshold concentration. The processes controlled by QS include virulence, competence, conjugation, antibiotic production, motility, sporulation, and biofilm formation.

[Related pathways]
* Phenazine biosynthesis; Flagellar assembly
